Path2Models BMID000000140695: Sphingolipid metabolism
Organism: Erysipelothrix rhusiopathiae (strain Fujisawa)
3 reactions and 2 genes.
The model assigns no subsystems; reactions are grouped by the KEGG pathway of their KEGG reaction, so a group may be only a fragment of its pathway. Arrows are two-way because the pipeline did not curate directions.

- H2O + GM4 <=> H(+) + N-acetylneuraminate + D-galactosyl-N-acylsphingosine in the intracellular. Acylneuraminyl hydrolase (EC 3.2.1.18), encoded by ERH_RS01540 [ERH_0299].
- H2O + lactosyl-N-acylsphingosine <=> beta-D-glucosyl-(1<->1)-ceramide + D-galactopyranose in the intracellular. R06099 (EC 3.2.1.23), encoded by ERH_RS03965 [ERH_0780].
- H(+) + UDP + lactosyl-N-acylsphingosine <=> beta-D-glucosyl-(1<->1)-ceramide + UDP-alpha-D-galactose in the intracellular. UDP-galactose:beta-D-glucosyl-(1<->1)-ceramide beta-1,4-galactosyltransferase (EC 2.4.1.274, 2.4.1.275), encoded by ERH_RS03965 [ERH_0780].

Genes: ERH_RS01540, ERH_RS03965